StreptococcusLutetiensis.mdl (vicru93/Community-scale-metabolic-modelling-in-AD): Pantothenate and CoA biosynthesis
Organism: an organism or community that the file does not name
12 reactions and 17 genes.
The model file names no subsystems; reactions are grouped by the subsystem or pathway that their identifiers have in BiGG, VMH, KEGG or MetaCyc, so a group may be only a fragment of its pathway.

1. CoA:apo-[acyl-carrier-protein] pantetheinephosphotransferase (rxn06023_c0), EC 2.7.8.-, 2.7.8.7
   CoA + apo-ACP <-> Adenosine 3-5-bisphosphate + ACP  (cytosol)
   Genes: REF_Streptococcus_lutetiensis_RAST.CDS.1491_mRNA and REF_Streptococcus_lutetiensis_RAST.CDS.1491

2. ATP:pantothenate 4'-phosphotransferase (rxn12510_c0), EC 2.7.1.33
   ATP + PAN -> ADP + H+ + 4-phosphopantothenate  (cytosol)
   Genes: REF_Streptococcus_lutetiensis_RAST.CDS.868_mRNA and REF_Streptococcus_lutetiensis_RAST.CDS.868

3. (R)-4'-Phosphopantothenate:L-cysteine ligase (rxn09177_c0), EC 6.3.2.5
   CTP + L-Cysteine + 4-phosphopantothenate -> PPi + CMP + 2 H+ + (R)-4'-Phosphopantothenoyl-L-cysteine  (cytosol)
   Genes: REF_Streptococcus_lutetiensis_RAST.CDS.849 and REF_Streptococcus_lutetiensis_RAST.CDS.849_mRNA

4. N-[(R)-4'-Phosphopantothenoyl]-L-cysteine carboxy-lyase (rxn02341_c0), EC 4.1.1.36
   H+ + (R)-4'-Phosphopantothenoyl-L-cysteine -> CO2 + Phosphopantetheine  (cytosol)
   Genes: REF_Streptococcus_lutetiensis_RAST.CDS.850_mRNA and REF_Streptococcus_lutetiensis_RAST.CDS.850

5. ATP:pantetheine-4'-phosphate adenylyltransferase (rxn02175_c0), EC 2.7.7.3
   ATP + Phosphopantetheine -> PPi + Dephospho-CoA  (cytosol)
   Genes: REF_Streptococcus_lutetiensis_RAST.CDS.414_mRNA and REF_Streptococcus_lutetiensis_RAST.CDS.414

6. ATP:dephospho-CoA 3'-phosphotransferase (rxn00100_c0), EC 2.7.1.24
   ATP + Dephospho-CoA -> ADP + CoA + H+  (cytosol)
   Genes: REF_Streptococcus_lutetiensis_RAST.CDS.1307_mRNA and REF_Streptococcus_lutetiensis_RAST.CDS.1307

7. (R)-4'-Phosphopantothenate:L-cysteine ligase (rxn12512_c0), EC 6.3.2.5, 6.3.2.51
   ATP + L-Cysteine + 4-phosphopantothenate -> PPi + AMP + 2 H+ + (R)-4'-Phosphopantothenoyl-L-cysteine  (cytosol)
   Genes: REF_Streptococcus_lutetiensis_RAST.CDS.849 and REF_Streptococcus_lutetiensis_RAST.CDS.849_mRNA

8. ATP:pantothenate 4'-phosphotransferase (rxn03047_c0), EC 2.7.1.33
   ATP + N-Pantothenoylcysteine -> ADP + H+ + (R)-4'-Phosphopantothenoyl-L-cysteine  (cytosol)
   Genes: REF_Streptococcus_lutetiensis_RAST.CDS.868_mRNA and REF_Streptococcus_lutetiensis_RAST.CDS.868

9. (R)-Pantoate:NADP+ 2-oxidoreductase (rxn01790_c0), EC 1.1.1.169
   NADP + Pantoate <-> NADPH + H+ + 2-Dehydropantoate  (cytosol)
   Genes: REF_Streptococcus_lutetiensis_RAST.CDS.220 and REF_Streptococcus_lutetiensis_RAST.CDS.220_mRNA

10. ATP:pantothenate 4'-phosphotransferase (rxn02128_c0), EC 2.7.1.34, 2.7.1.33
   ATP + Pantetheine -> ADP + H+ + Phosphopantetheine  (cytosol)
   Genes: REF_Streptococcus_lutetiensis_RAST.CDS.868_mRNA and REF_Streptococcus_lutetiensis_RAST.CDS.868

11. 2,3-Dihydroxy-3-methylbutanoate:NADP+ oxidoreductase (isomerizing) (rxn02186_c0), EC 1.1.1.86
   NADPH + H+ + ALCTT <-> NADP + 2,3-Dihydroxy-isovalerate  (cytosol)
   Genes: REF_Streptococcus_lutetiensis_RAST.CDS.251

12. 2,3-Dihydroxy-3-methylbutanoate hydro-lyase (rxn00898_c0), EC 4.2.1.9
   2,3-Dihydroxy-isovalerate -> H2O + 3-Methyl-2-oxobutanoate  (cytosol)
   Genes: REF_Streptococcus_lutetiensis_RAST.CDS.248_mRNA and REF_Streptococcus_lutetiensis_RAST.CDS.248

Genes: REF_Streptococcus_lutetiensis_RAST.CDS.849, REF_Streptococcus_lutetiensis_RAST.CDS.849_mRNA, REF_Streptococcus_lutetiensis_RAST.CDS.248_mRNA, REF_Streptococcus_lutetiensis_RAST.CDS.248, REF_Streptococcus_lutetiensis_RAST.CDS.1307_mRNA, REF_Streptococcus_lutetiensis_RAST.CDS.1307, REF_Streptococcus_lutetiensis_RAST.CDS.414_mRNA, REF_Streptococcus_lutetiensis_RAST.CDS.414, REF_Streptococcus_lutetiensis_RAST.CDS.1491_mRNA, REF_Streptococcus_lutetiensis_RAST.CDS.1491, REF_Streptococcus_lutetiensis_RAST.CDS.868_mRNA, REF_Streptococcus_lutetiensis_RAST.CDS.868, REF_Streptococcus_lutetiensis_RAST.CDS.220, REF_Streptococcus_lutetiensis_RAST.CDS.220_mRNA, REF_Streptococcus_lutetiensis_RAST.CDS.850_mRNA, REF_Streptococcus_lutetiensis_RAST.CDS.850, REF_Streptococcus_lutetiensis_RAST.CDS.251